Bacteroides ovatus SD CMC 3f (cgj-tang/MAMBO_MCMC_run): Vitamin B6 metabolism
Organism: Bacteroides ovatus SD CMC 3f
5 reactions and 3 genes.
The model file names no subsystems; reactions are grouped by the subsystem or pathway that their identifiers have in BiGG, VMH, KEGG or MetaCyc, so a group may be only a fragment of its pathway.

1. NAD-dependent threonine 4-phosphate dehydrogenase (PHTHRDH), EC 1.1.1.262
   NAD+ + O-Phospho-4-hydroxy-L-threonine <-> 2-Amino-3-oxo-4-phosphonooxybutyrate + H+ + NADH  (cytosol)
   Genes: 0000000.0.peg.2310 [g621]

2. 4-hydroxythreonine-4-phosphate dehydrogenase (AMOPBHL), EC 1.1.1.262
   2-Amino-3-oxo-4-phosphonooxybutyrate + H+ -> 3-Amino-2-oxopropyl phosphate + CO2  (cytosol)

3. pyridoxine 5-phosphate synthase (PDX5PSYN), EC 2.6.99.2
   3-Amino-2-oxopropyl phosphate + 1-deoxy-D-xylulose 5-phosphate -> 2 H2O + H+ + Pyridoxine 5'-phosphate + phosphate  (cytosol)
   Genes: 0000000.0.peg.175 [g584]

4. pyridoxine 5'-phosphate oxidase (PDX5PO), EC 1.4.3.5
   O2 + Pyridoxine 5'-phosphate -> Hydrogen peroxide + Pyridoxal 5'-phosphate  (cytosol)
   Genes: 0000000.0.peg.4080 [g581]

5. pyridoxamine 5'-phosphate oxidase (PYAM5POr), EC 1.4.3.5
   H2O + O2 + Pyridoxamine 5'-phosphate -> Hydrogen peroxide + Ammonium + Pyridoxal 5'-phosphate  (cytosol)
   Genes: 0000000.0.peg.4080 [g581]